AGORA 1.03 Plesiomonas shigelloides 302-73: Exchange/demand reaction
Organism: Plesiomonas shigelloides 302-73
162 reactions and 107 genes.

- ATP + Water => ADP + proton + hydrogenphosphate in the cytosol. Demand for ATP, Cytosolic, no gene assigned.
- => DNA replication in the cytosol. DNA replication, encoded by g.31988.CDS.3187 and (g.31988.CDS.1172 or g.31988.CDS.101) and (g.31988.CDS.604 or g.31988.CDS.725) and g.31988.CDS.405 and g.31988.CDS.2226 and (g.31988.CDS.1851 or g.31988.CDS.1310) and g.31988.CDS.1873 and g.31988.CDS.1729 and unknown genes and (g.31988.CDS.3097 or g.31988.CDS.3234) and g.31988.CDS.2264 and g.31988.CDS.1102 and g.31988.CDS.1967 and unknown genes and g.31988.CDS.1949 and unknown gene and g.31988.CDS.1844 and g.31988.CDS.1549 and unknown gene and g.31988.CDS.2304 and g.31988.CDS.1897.
- => Protein biosynthesis in the cytosol. Protein biosynthesis, encoded by unknown gene and g.31988.CDS.1878 and g.31988.CDS.1769 and g.31988.CDS.3259 and g.31988.CDS.2786 and g.31988.CDS.1848 and g.31988.CDS.1021 and g.31988.CDS.777 and g.31988.CDS.1596 and g.31988.CDS.1308 and (g.31988.CDS.2855 or g.31988.CDS.311) and g.31988.CDS.2929 and g.31988.CDS.2952 and g.31988.CDS.1254 and unknown gene and g.31988.CDS.1810 and g.31988.CDS.645 and g.31988.CDS.3043 and g.31988.CDS.547 and g.31988.CDS.3191 and g.31988.CDS.2267 and g.31988.CDS.1251 and g.31988.CDS.3082 and g.31988.CDS.2398 and g.31988.CDS.2503 and g.31988.CDS.2184 and g.31988.CDS.2483 and g.31988.CDS.1841 and g.31988.CDS.1725 and g.31988.CDS.1032 and g.31988.CDS.1524 and g.31988.CDS.1567 and g.31988.CDS.1979 and g.31988.CDS.1481 and g.31988.CDS.1127 and unknown gene and g.31988.CDS.1068 and g.31988.CDS.2842 and g.31988.CDS.2802 and g.31988.CDS.2349 and g.31988.CDS.1169 and g.31988.CDS.1155 and g.31988.CDS.1742 and g.31988.CDS.233 and g.31988.CDS.3130 and g.31988.CDS.1493 and g.31988.CDS.2613 and g.31988.CDS.2175 and g.31988.CDS.1540 and g.31988.CDS.1034 and g.31988.CDS.1341 and g.31988.CDS.1095 and g.31988.CDS.1150 and g.31988.CDS.941 and g.31988.CDS.2983 and g.31988.CDS.1722 and g.31988.CDS.1618 and g.31988.CDS.1392 and g.31988.CDS.3095 and g.31988.CDS.1468 and g.31988.CDS.2897 and g.31988.CDS.991 and g.31988.CDS.954 and g.31988.CDS.385 and g.31988.CDS.1634 and g.31988.CDS.3212 and g.31988.CDS.3165 and g.31988.CDS.1383 and g.31988.CDS.1865 and g.31988.CDS.550 and g.31988.CDS.1766 and g.31988.CDS.1849 and g.31988.CDS.948 and g.31988.CDS.1607 and g.31988.CDS.1273 and g.31988.CDS.1105 and g.31988.CDS.1140.
- => RNA transcription in the cytosol. RNA transcription, encoded by g.31988.CDS.2565 and g.31988.CDS.360 and g.31988.CDS.1212 and g.31988.CDS.2604 and g.31988.CDS.1080 and unknown gene and g.31988.CDS.2372 and g.31988.CDS.3190 and g.31988.CDS.2960 and g.31988.CDS.1351 and g.31988.CDS.3195 and g.31988.CDS.1414 and unknown gene.
Boundary reactions, cytosol, leaves the system: 2-(Hydroxymethyl)phenol; 5-deoxyribose; 5-Methylthio-D-ribose; L-homocysteine.
Boundary reactions, cytosol, both ways: 4,5-dihydroxy-2,3-pentanedione; Produced biomass.
Boundary reactions, extracellular space, both ways: 1,5-Diaminopentane; meso-2,6-Diaminoheptanedioate; L-dopa; 3-methyl-2-oxopentanoate; 4-Aminobutanoate; 4-Aminobenzoate; 4-hydroxybenzoate; 5-hydroxy-L-tryptophan; 7-Dehydrochenodeoxycholate; 3alpha,12alpha-Dihydroxy-7-oxo-5beta-cholanate; chenodeoxycholate; acetate; acetaldehyde; N-acetyl-D-glucosamine; Adenosine; Adenosylcobalamin; L-alanine; L-alanyl-L-aspartate; L-alanyl-L-glutamine; L-alanyl-L-glutamate; L-alanylglycine; L-alanyl-L-histidine; L-alanyl-L-leucine; L-alanyl-L-threonine; Allantoin; Arbutin; L-argininium(1+); Arsenobetaine; L-asparagine; L-aspartate(1-); calcium(2+); Cob(I)alamin; Cob(II)alamin; Cadmium; L-cysteinylglycine; Cholate; Chloride; carbon dioxide; Co2+; cytosine; Cu2+; L-cysteine; Cytidine; 2-deoxyadenosine; Deoxycytidine; Deoxyguanosine; Deoxyinosine; dopaminium(1+); 2-deoxy-D-ribose; Deoxyuridine; ethanol; Fe2+; Fe3+; Formate; D-Fructose; Fumarate; D-Galactose; galactitol; D-Glucosamine; glycolaldehyde; D-glucose; L-glutamine; L-glutamate(1-); Glycine; Glycyl-L-asparagine; Glycyl-L-aspartate; glycine betaine; Glycerol; Glycerol 3-phosphate; Gly-Cys; Glycyl-L-glutamine; Glycyl-L-glutamate; Glycylleucine; Glycyl-L-methionine; Glycylphenylalanine; Glycylproline; Glycyl-L-tyrosine; Reduced glutathione; Guanine; proton; Water; Hydrogen sulfide; Hexadecanoate (n-C16:0); Hg2+; L-histidine; histamium; Hypoxanthine; L-isoleucine; Indole; Inosine; potassium; (R)-lactate; (S)-lactate; Lactose; L-leucine; L-lysinium(1+); (S)-malate(2-); Maltose; D-Mannose; Melibiose; D-Methionine; L-methionine; L-methionyl-L-alanine; L-methionine-R-sulfoxide; L-Methionine Sulfoxide; magnesium; Mn2+; D-Mannitol; Sodium; Nicotinate; Ammonium; NMN; O2; octadecanoate (n-C18:0); Ornithine; Lead; L-phenylalanine; hydrogenphosphate; (R)-Pantothenate; propionate; Diphosphate; Phenylpropanoate; L-proline; Putrescine; Pyridoxamine; Pyridoxal; Pyridoxine; D-ribose; Salicin; D-glucitol; L-serine; sulfate; Spermidine; serotonin(1+); Succinate; Sucrose; Thiamin; L-threonine; Thymidine; Trehalose; L-tryptophan; tryptaminium; thiosulfate(2-); tetradecanoate (n-C14:0); tyraminium; L-tyrosine; uracil; Urea; Uridine; L-valine.
Boundary reactions, extracellular space, both ways: Xanthine; Zinc.

Genes: g.31988.CDS.3187, g.31988.CDS.1172, g.31988.CDS.101, g.31988.CDS.604, g.31988.CDS.725, g.31988.CDS.405, g.31988.CDS.2226, g.31988.CDS.1851, g.31988.CDS.1310, g.31988.CDS.1873, g.31988.CDS.1729, g.31988.CDS.3097, g.31988.CDS.3234, g.31988.CDS.2264, g.31988.CDS.1102, g.31988.CDS.1967, g.31988.CDS.1949, g.31988.CDS.1844, g.31988.CDS.1549, g.31988.CDS.2304, g.31988.CDS.1897, g.31988.CDS.1878, g.31988.CDS.1769, g.31988.CDS.3259, g.31988.CDS.2786, g.31988.CDS.1848, g.31988.CDS.1021, g.31988.CDS.777, g.31988.CDS.1596, g.31988.CDS.1308, g.31988.CDS.2855, g.31988.CDS.311, g.31988.CDS.2929, g.31988.CDS.2952, g.31988.CDS.1254, g.31988.CDS.1810, g.31988.CDS.645, g.31988.CDS.3043, g.31988.CDS.547, g.31988.CDS.3191, g.31988.CDS.2267, g.31988.CDS.1251, g.31988.CDS.3082, g.31988.CDS.2398, g.31988.CDS.2503, g.31988.CDS.2184, g.31988.CDS.2483, g.31988.CDS.1841, g.31988.CDS.1725, g.31988.CDS.1032, g.31988.CDS.1524, g.31988.CDS.1567, g.31988.CDS.1979, g.31988.CDS.1481, g.31988.CDS.1127, g.31988.CDS.1068, g.31988.CDS.2842, g.31988.CDS.2802, g.31988.CDS.2349, g.31988.CDS.1169, g.31988.CDS.1155, g.31988.CDS.1742, g.31988.CDS.233, g.31988.CDS.3130, g.31988.CDS.1493, g.31988.CDS.2613, g.31988.CDS.2175, g.31988.CDS.1540, g.31988.CDS.1034, g.31988.CDS.1341, g.31988.CDS.1095, g.31988.CDS.1150, g.31988.CDS.941, g.31988.CDS.2983, g.31988.CDS.1722, g.31988.CDS.1618, g.31988.CDS.1392, g.31988.CDS.3095, g.31988.CDS.1468, g.31988.CDS.2897, g.31988.CDS.991, g.31988.CDS.954, g.31988.CDS.385, g.31988.CDS.1634, g.31988.CDS.3212, g.31988.CDS.3165, g.31988.CDS.1383, g.31988.CDS.1865, g.31988.CDS.550, g.31988.CDS.1766, g.31988.CDS.1849, g.31988.CDS.948, g.31988.CDS.1607, g.31988.CDS.1273, g.31988.CDS.1105, g.31988.CDS.1140, g.31988.CDS.2565, g.31988.CDS.360, g.31988.CDS.1212, g.31988.CDS.2604, g.31988.CDS.1080, g.31988.CDS.2372, g.31988.CDS.3190, g.31988.CDS.2960, g.31988.CDS.1351, g.31988.CDS.3195, g.31988.CDS.1414